One subsystem of AGORA2 Cutibacterium acnes HL037PA1, a genome-scale metabolic model of Cutibacterium acnes HL037PA1, version 2.01: 463 reactions and 117 genes (part 2 of 3).

155. L-cysteine reversible transport via proton symport
   L-cysteine [extracellular space] + H+ [extracellular space] <=> L-cysteine [cytosol] + H+ [cytosol]

156. transport of D-Glucuronate Deaminated Amiodarone Glucuronide (M14)
   Deaminated Amiodarone Glucuronide (M14) [extracellular space] => Deaminated Amiodarone Glucuronide (M14) [cytosol]
   Genes: 765122.3.826_58.peg

157. beta-glucuronidase reaction product export Deaminated Amiodarone (M5)
   Deaminated Amiodarone (M5) [cytosol] => Deaminated Amiodarone (M5) [extracellular space]

158. D-Alanine Transport via Proton Symport
   D-alanine [extracellular space] + H+ [extracellular space] <=> D-alanine [cytosol] + H+ [cytosol]
   Genes: (HMPREF9620_RS06960 or HMPREF9620_RS06955 or HMPREF9620_RS05070 or HMPREF9620_RS00025) or HMPREF9620_RS10570 or (unknown gene and (HMPREF9620_RS06955 or HMPREF9620_RS06960 or HMPREF9620_RS05070 or HMPREF9620_RS00025))

159. transport of D-Glucuronate Diclofenac Acyl Glucuronide
   Diclofenac Acyl Glucuronide [extracellular space] => Diclofenac Acyl Glucuronide [cytosol]
   Genes: 765122.3.826_58.peg

160. beta-glucuronidase reaction product export Diclofenac
   Diclofenac [cytosol] => Diclofenac [extracellular space]

161. transport of D-Glucuronate Di-N-Desethylamiodarone Glucuronide Conjugate (DDEA_Glc)
   Di-N-Desethylamiodarone Glucuronide Conjugate (DDEA_Glc) [extracellular space] => Di-N-Desethylamiodarone Glucuronide Conjugate (DDEA_Glc) [cytosol]
   Genes: 765122.3.826_58.peg

162. beta-glucuronidase reaction product export Di-N-Desethylamiodarone (DDEA)
   Di-N-Desethylamiodarone (DDEA) [cytosol] => Di-N-Desethylamiodarone (DDEA) [extracellular space]

163. transport of D-Glucuronate Desmethylastemozole Glucuronide
   Desmethylastemozole Glucuronide [extracellular space] => Desmethylastemozole Glucuronide [cytosol]
   Genes: 765122.3.826_58.peg

164. beta-glucuronidase reaction product export Desmethylastemizole
   Desmethylastemizole [cytosol] => Desmethylastemizole [extracellular space]

165. Gemcitabine (2,2-difluorodeoxycytidine) Purine nucleoside ABC transporter
   ATP [cytosol] + Gemcitabine [extracellular space] + H2O [cytosol] => ADP [cytosol] + Gemcitabine [cytosol] + H+ [cytosol] + phosphate [cytosol]

166. 2,2-Difluorodeoxyuridine export
   2,2-Difluorodeoxyuridine [cytosol] => 2,2-Difluorodeoxyuridine [extracellular space]

167. transport of D-Glucuronate Digoxin 16-Glucuronide
   Digoxin 16-Glucuronide [extracellular space] => Digoxin 16-Glucuronide [cytosol]
   Genes: 765122.3.826_58.peg

168. beta-glucuronidase reaction product export Digoxin
   Digoxin [cytosol] => Digoxin [extracellular space]

169. transport of D-Glucuronate Deleobuvir Glucuronide
   Deleobuvir Glucuronide [extracellular space] => Deleobuvir Glucuronide [cytosol]
   Genes: 765122.3.826_58.peg

170. beta-glucuronidase reaction product export Deleobuvir
   Deleobuvir [cytosol] => Deleobuvir [extracellular space]

171. beta-glucuronidase reaction product export 5-O-Desmethyl Donepezil
   5-O-Desmethyl Donepezil [cytosol] => 5-O-Desmethyl Donepezil [extracellular space]

172. beta-glucuronidase reaction product export 6-O-Desmethyldonepezil
   6-O-Desmethyldonepezil [cytosol] => 6-O-Desmethyldonepezil [extracellular space]

173. transport of D-Glucuronate Donepezil Metabolite M11
   Donepezil Metabolite M11 [extracellular space] => Donepezil Metabolite M11 [cytosol]
   Genes: 765122.3.826_58.peg

174. transport of D-Glucuronate Donepezil Metabolite M12
   Donepezil Metabolite M12 [extracellular space] => Donepezil Metabolite M12 [cytosol]
   Genes: 765122.3.826_58.peg

175. transport of D-Glucuronate Donepezil Metabolite M13
   Donepezil Metabolite M13 [extracellular space] => Donepezil Metabolite M13 [cytosol]
   Genes: 765122.3.826_58.peg

176. transport of D-Glucuronate Donepezil Metabolite M14
   Donepezil Metabolite M14 [extracellular space] => Donepezil Metabolite M14 [cytosol]
   Genes: 765122.3.826_58.peg

177. beta-glucuronidase reaction product export Donepezil Metabolite M9
   Donepezil Metabolite M9 [cytosol] => Donepezil Metabolite M9 [extracellular space]

178. transport of D-Glucuronate Etravarine Dihydroxylated Glucuronide
   Etravarine Dihydroxylated Glucuronide [extracellular space] => Etravarine Dihydroxylated Glucuronide [cytosol]
   Genes: 765122.3.826_58.peg

179. beta-glucuronidase reaction product export Etravarine Dihydroxylated (M4  M5  M6)
   Etravarine Dihydroxylated (M4, M5, M6) [cytosol] => Etravarine Dihydroxylated (M4, M5, M6) [extracellular space]

180. transport of D-Glucuronate Dihydroxyvoriconazole Glucuronide
   Dihydroxyvoriconazole Glucuronide [extracellular space] => Dihydroxyvoriconazole Glucuronide [cytosol]
   Genes: 765122.3.826_58.peg

181. beta-glucuronidase reaction product export Dihydroxyvoriconazole
   Dihydroxyvoriconazole [cytosol] => Dihydroxyvoriconazole [extracellular space]

182. Deoxyribose transport via ABC system
   ATP [cytosol] + 2-deoxy-D-ribose [extracellular space] + H2O [cytosol] => ADP [cytosol] + 2-deoxy-D-ribose [cytosol] + H+ [cytosol] + phosphate [cytosol]
   Genes: HMPREF9620_RS07370 and HMPREF9620_RS07385 and HMPREF9620_RS07365 and HMPREF9620_RS07375

183. d_Serine transport via proton symport
   H+ [extracellular space] + D-serine [extracellular space] <=> H+ [cytosol] + D-serine [cytosol]
   Genes: HMPREF9620_RS05070 or HMPREF9620_RS00025 or HMPREF9620_RS06960 or HMPREF9620_RS06955

184. transport of D-Glucuronate Dextrorphan O-Glucuronide
   Dextrorphan O-Glucuronide [extracellular space] => Dextrorphan O-Glucuronide [cytosol]
   Genes: 765122.3.826_58.peg

185. beta-glucuronidase reaction product export Dextrorphan
   Dextrorphan [cytosol] => Dextrorphan [extracellular space]

186. D-Lactate Transport via Proton Symport
   H+ [extracellular space] + D-lactate [extracellular space] <=> H+ [cytosol] + D-lactate [cytosol]

187. transport of D-Glucuronate Efavirenz Glucuronide
   Efavirenz Glucuronide [extracellular space] => Efavirenz Glucuronide [cytosol]
   Genes: 765122.3.826_58.peg

188. beta-glucuronidase reaction product export Efavirenz
   Efavirenz [cytosol] => Efavirenz [extracellular space]

189. transport of D-Glucuronate Eltrombopag Glucuronide (M2)
   Eltrombopag Glucuronide (M2) [extracellular space] => Eltrombopag Glucuronide (M2) [cytosol]
   Genes: 765122.3.826_58.peg

190. transport of D-Glucuronate Eltrombopag M3 (Glucuronide Conjugate)
   Eltrombopag M3 (Glucuronide Conjugate) [extracellular space] => Eltrombopag M3 (Glucuronide Conjugate) [cytosol]
   Genes: 765122.3.826_58.peg

191. transport of D-Glucuronate Eltrombopag M4 (Glucuronide Conjugate)
   Eltrombopag M4 (Glucuronide Conjugate) [extracellular space] => Eltrombopag M4 (Glucuronide Conjugate) [cytosol]
   Genes: 765122.3.826_58.peg

192. beta-glucuronidase reaction product export Eltrombopag
   Eltrombopag [cytosol] => Eltrombopag [extracellular space]

193. beta-glucuronidase reaction product export estradiol
   Estradiol c [cytosol] => Estradiol c [extracellular space]

194. Transport of estradiol-17-glucuronide
   17beta-estradiol 3-glucosiduronic acid [extracellular space] => 17beta-estradiol 3-glucosiduronic acid [cytosol]
   Genes: 765122.3.826_58.peg

195. beta-glucuronidase reaction product export estriol
   Estriol c [cytosol] => Estriol c [extracellular space]

196. beta-glucuronidase reaction product export estrone
   Estrone cytosol [cytosol] => Estrone cytosol [extracellular space]

197. Transport of Estrone-3-glucuronide
   estrone 3-glucosiduronic acid [extracellular space] => estrone 3-glucosiduronic acid [cytosol]
   Genes: 765122.3.826_58.peg

198. transport of D-Glucuronate Ezetimibe Glucuronide
   Ezetimibe Glucuronide [extracellular space] => Ezetimibe Glucuronide [cytosol]
   Genes: 765122.3.826_58.peg

199. beta-glucuronidase reaction product export Ezetimibe
   Ezetimibe [cytosol] => Ezetimibe [extracellular space]

200. iron (II) transport via ABC system
   ATP [cytosol] + Fe2+ [extracellular space] + H2O [cytosol] => ADP [cytosol] + Fe2+ [cytosol] + H+ [cytosol] + phosphate [cytosol]
   Genes: HMPREF9620_RS06860

201. iron (III) transport via ABC system, EC 3.6.3.30
   ATP [cytosol] + Fe3+ [extracellular space] + H2O [cytosol] => ADP [cytosol] + Fe3+ [cytosol] + H+ [cytosol] + phosphate [cytosol]

202. iron (III) dicitrate transport via ABC system
   ATP [cytosol] + 2 Citrate [extracellular space] + Fe3+ [extracellular space] + H2O [cytosol] => ADP [cytosol] + 2 Citrate [cytosol] + Fe3+ [cytosol] + H+ [cytosol] + phosphate [cytosol]
   Genes: HMPREF9620_RS10615 or HMPREF9620_RS03545

203. formate transport via diffusion
   Formate [extracellular space] <=> Formate [cytosol]

204. D-fructose transport via PEP:Pyr PTS
   D-Fructose [extracellular space] + Phosphoenolpyruvate [cytosol] => D-Fructose 1-phosphate [cytosol] + Pyruvate [cytosol]
   Genes: HMPREF9620_RS08960 and HMPREF9620_RS08010 and (HMPREF9620_RS06335 or HMPREF9620_RS08010) and unknown gene and HMPREF9620_RS08010

205. transport of D-Glucuronate fluvstatin-glucuronide
   fluvstatin-glucuronide [extracellular space] => fluvstatin-glucuronide [cytosol]
   Genes: 765122.3.826_58.peg

206. transport of D-Glucuronate des-isopropyl-dihydro-fluvastatin-tetranor-glucuronide
   des-isopropyl-dihydro-fluvastatin-tetranor-glucuronide [extracellular space] => des-isopropyl-dihydro-fluvastatin-tetranor-glucuronide [cytosol]
   Genes: 765122.3.826_58.peg

207. beta-glucuronidase reaction product export des-isopropyl-dihydro-fluvastatin-tetranor
   des-isopropyl-dihydro-fluvastatin-tetranor [cytosol] => des-isopropyl-dihydro-fluvastatin-tetranor [extracellular space]

208. beta-glucuronidase reaction product export fluvastatin
   fluvastatin [cytosol] => fluvastatin [extracellular space]

209. Galactitol transport via PEP:Pyr PTS
   galactitol [extracellular space] + Phosphoenolpyruvate [cytosol] => Galactitol 1-phosphate [cytosol] + Pyruvate [cytosol]
   Genes: HMPREF9620_RS08960 and unknown gene and HMPREF9620_RS07405 and (HMPREF9620_RS08985 or HMPREF9620_RS09035) and (HMPREF9620_RS07400 or HMPREF9620_RS09030)

210. D-galactose transport via ABC system, EC 3.6.3.17
   ATP [cytosol] + D-Galactose [extracellular space] + H2O [cytosol] => ADP [cytosol] + D-Galactose [cytosol] + H+ [cytosol] + phosphate [cytosol]

211. Galactose Transport (Uniport)
   D-Galactose [extracellular space] <=> D-Galactose [cytosol]

212. D-Galactose Transport via Proton Symport
   D-Galactose [extracellular space] + 2 H+ [extracellular space] => D-Galactose [cytosol] + 2 H+ [cytosol]
   Genes: HMPREF9620_RS00920

213. D-glucosamine transport via PEP:Pyr PTS
   D-Glucosamine [extracellular space] + Phosphoenolpyruvate [cytosol] => D-Glucosamine 6-phosphate [cytosol] + Pyruvate [cytosol]
   Genes: HMPREF9620_RS08960 and unknown gene

214. Glycoaldehydye reversible transport
   glycolaldehyde [extracellular space] <=> glycolaldehyde [cytosol]

215. transport of D-Glucuronate glucuronide-conjugate of 3-methoxy-acetaminophen
   glucuronide-conjugate of 3-methoxy-acetaminophen [extracellular space] => glucuronide-conjugate of 3-methoxy-acetaminophen [cytosol]
   Genes: 765122.3.826_58.peg

216. glucuronate transport in via proton symport
   D-glucuronate [extracellular space] + H+ [extracellular space] <=> D-glucuronate [cytosol] + H+ [cytosol]

217. D-glucose transport via PEP:Pyr PTS
   D-glucose [extracellular space] + Phosphoenolpyruvate [cytosol] => D-Glucose 6-phosphate [cytosol] + Pyruvate [cytosol]
   Genes: (unknown gene and HMPREF9620_RS08710 and unknown gene) or (HMPREF9620_RS08710 and HMPREF9620_RS08960 and unknown genes

218. D-glucose transport in via proton symport
   D-glucose [extracellular space] + H+ [extracellular space] => D-glucose [cytosol] + H+ [cytosol]
   Genes: HMPREF9620_RS00920

219. transport of D-Glucuronate Galantamine Glucuronide
   Galantamine Glucuronide [extracellular space] => Galantamine Glucuronide [cytosol]
   Genes: 765122.3.826_58.peg

220. beta-glucuronidase reaction product export Galantamine
   Galantamine [cytosol] => Galantamine [extracellular space]

221. Glycyl-L-asparagine transport via ABC system
   ATP [cytosol] + Glycyl-L-asparagine [extracellular space] + H2O [cytosol] => ADP [cytosol] + Glycyl-L-asparagine [cytosol] + H+ [cytosol] + phosphate [cytosol]
   Genes: HMPREF9620_RS05950 or (HMPREF9620_RS05945 or HMPREF9620_RS00620) or HMPREF9620_RS04350 or HMPREF9620_RS05930

222. Glycyl-L-aspartate transport via ABC system
   ATP [cytosol] + Glycyl-L-aspartate [extracellular space] + H2O [cytosol] => ADP [cytosol] + Glycyl-L-aspartate [cytosol] + H+ [cytosol] + phosphate [cytosol]
   Genes: HMPREF9620_RS05950 or (HMPREF9620_RS05945 or HMPREF9620_RS00620) or HMPREF9620_RS04350 or HMPREF9620_RS05930

223. Glycine betaine transport via ABC system
   ATP [cytosol] + glycine betaine [extracellular space] + H2O [cytosol] => ADP [cytosol] + glycine betaine [cytosol] + H+ [cytosol] + phosphate [cytosol]
   Genes: (HMPREF9620_RS04430 or HMPREF9620_RS09205) or HMPREF9620_RS09190 or HMPREF9620_RS09195

224. sn-Glycerol 3-phosphate transport via ABC system, EC 3.6.3.20
   ATP [cytosol] + Glycerol 3-phosphate [extracellular space] + H2O [cytosol] => ADP [cytosol] + Glycerol 3-phosphate [cytosol] + H+ [cytosol] + phosphate [cytosol]
   Genes: HMPREF9620_RS09145

225. Gly-Cys ABC transporter
   ATP [cytosol] + Gly-Cys [extracellular space] + H2O [cytosol] => ADP [cytosol] + Gly-Cys [cytosol] + H+ [cytosol] + phosphate [cytosol]
   Genes: HMPREF9620_RS05950 or (HMPREF9620_RS05945 or HMPREF9620_RS00620) or HMPREF9620_RS04350 or HMPREF9620_RS05930

226. Glycerol Transport via Channel
   Glycerol [cytosol] <=> Glycerol [extracellular space]
   Genes: HMPREF9620_RS07060

227. Glycyl-L-glutamine transport via ABC system
   ATP [cytosol] + Glycyl-L-glutamine [extracellular space] + H2O [cytosol] => ADP [cytosol] + Glycyl-L-glutamine [cytosol] + H+ [cytosol] + phosphate [cytosol]
   Genes: HMPREF9620_RS05950 or (HMPREF9620_RS00620 or HMPREF9620_RS05945) or HMPREF9620_RS04350 or HMPREF9620_RS05930

228. Glycyl-L-glutamate transport via ABC system
   ATP [cytosol] + Glycyl-L-glutamate [extracellular space] + H2O [cytosol] => ADP [cytosol] + Glycyl-L-glutamate [cytosol] + H+ [cytosol] + phosphate [cytosol]
   Genes: HMPREF9620_RS05950 or (HMPREF9620_RS00620 or HMPREF9620_RS05945) or HMPREF9620_RS04350 or HMPREF9620_RS05930

229. Transport of Glycylleucine by the Apical Pept1 Amino Acid Transporters
   Glycylleucine [extracellular space] + H+ [extracellular space] => Glycylleucine [cytosol] + H+ [cytosol]
   Genes: HMPREF9620_RS05950 or (HMPREF9620_RS00620 or HMPREF9620_RS05945) or HMPREF9620_RS04350 or HMPREF9620_RS05930

230. Glycyl-L-methionine transport via ABC system
   ATP [cytosol] + Glycyl-L-methionine [extracellular space] + H2O [cytosol] => ADP [cytosol] + Glycyl-L-methionine [cytosol] + H+ [cytosol] + phosphate [cytosol]
   Genes: HMPREF9620_RS05950 or (HMPREF9620_RS05945 or HMPREF9620_RS00620) or HMPREF9620_RS04350 or HMPREF9620_RS05930

231. Glycyl-L-phenylalanine transport via ABC system
   ATP [cytosol] + Glycylphenylalanine [extracellular space] + H2O [cytosol] => ADP [cytosol] + Glycylphenylalanine [cytosol] + H+ [cytosol] + phosphate [cytosol]
   Genes: HMPREF9620_RS05950 or (HMPREF9620_RS00620 or HMPREF9620_RS05945) or HMPREF9620_RS04350 or HMPREF9620_RS05930

232. Glycyl-L-proline transport via ABC system
   ATP [cytosol] + Glycylproline [extracellular space] + H2O [cytosol] => ADP [cytosol] + Glycylproline [cytosol] + H+ [cytosol] + phosphate [cytosol]
   Genes: HMPREF9620_RS05950 or (HMPREF9620_RS00620 or HMPREF9620_RS05945) or HMPREF9620_RS04350 or HMPREF9620_RS05930

233. Glycyl-L-tyrosine transport via ABC system
   ATP [cytosol] + Glycyl-L-tyrosine [extracellular space] + H2O [cytosol] => ADP [cytosol] + Glycyl-L-tyrosine [cytosol] + H+ [cytosol] + phosphate [cytosol]
   Genes: HMPREF9620_RS05950 or (HMPREF9620_RS05945 or HMPREF9620_RS00620) or HMPREF9620_RS04350 or HMPREF9620_RS05930

234. Glycine Reversible Transport via Proton Symport
   Glycine [extracellular space] + H+ [extracellular space] <=> Glycine [cytosol] + H+ [cytosol]
   Genes: 765122.3.1290_7.peg or 765122.3.2395_7.peg or 765122.3.876_7.peg or 765122.3.877_7.peg

235. transport of D-Glucuronate Gemfibrozil 1-O-Beta-Glucuronide
   Gemfibrozil 1-O-Beta-Glucuronide [extracellular space] => Gemfibrozil 1-O-Beta-Glucuronide [cytosol]
   Genes: 765122.3.826_58.peg

236. transport of D-Glucuronate M3 Glucuronide
   M3 Glucuronide [extracellular space] => M3 Glucuronide [cytosol]
   Genes: 765122.3.826_58.peg

237. beta-glucuronidase reaction product export Gemfibrozil M3 (Benzoic Acid Metabolite)
   Gemfibrozil M3 (Benzoic Acid Metabolite) [cytosol] => Gemfibrozil M3 (Benzoic Acid Metabolite) [extracellular space]

238. transport of D-Glucuronate M2 Glucuronide
   M2 Glucuronide [extracellular space] => M2 Glucuronide [cytosol]
   Genes: 765122.3.826_58.peg

239. beta-glucuronidase reaction product export Gemfibrozil M2 (Benzyl Alcohol Metabolite)
   Gemfibrozil M2 (Benzyl Alcohol Metabolite) [cytosol] => Gemfibrozil M2 (Benzyl Alcohol Metabolite) [extracellular space]

240. transport of D-Glucuronate M1 Glucuronide
   M1 Glucuronide [extracellular space] => M1 Glucuronide [cytosol]
   Genes: 765122.3.826_58.peg

241. beta-glucuronidase reaction product export Gemfibrozil M1 (4-Ring Hydroxylated Metabolite)
   Gemfibrozil M1 (4-Ring Hydroxylated Metabolite) [cytosol] => Gemfibrozil M1 (4-Ring Hydroxylated Metabolite) [extracellular space]

242. beta-glucuronidase reaction product export Gemfibrozil
   Gemfibrozil [cytosol] => Gemfibrozil [extracellular space]

243. transport of D-Glucuronate glucuronide-thiomethyl-acetaminophen conjugate
   glucuronide-thiomethyl-acetaminophen conjugate [extracellular space] => glucuronide-thiomethyl-acetaminophen conjugate [cytosol]
   Genes: 765122.3.826_58.peg

244. H2O Transport via Diffusion
   H2O [extracellular space] <=> H2O [cytosol]

245. Heme transport via ABC system, EC 3.6.3.41
   ATP [cytosol] + H2O [cytosol] + Protoheme [extracellular space] => ADP [cytosol] + H+ [cytosol] + Protoheme [cytosol] + phosphate [cytosol]

246. Mercury (Hg+2) ABC transporter
   ATP [cytosol] + H2O [cytosol] + Hg2+ [cytosol] => ADP [cytosol] + H+ [cytosol] + Hg2+ [extracellular space] + phosphate [cytosol]
   Genes: HMPREF9620_RS06380 or HMPREF9620_RS03375

247. Hydroxymethylpyrimidine transport via ABC
   4-Amino-5-hydroxymethyl-2-methylpyrimidine [extracellular space] + ATP [cytosol] + H2O [cytosol] => 4-Amino-5-hydroxymethyl-2-methylpyrimidine [cytosol] + ADP [cytosol] + H+ [cytosol] + phosphate [cytosol]
   Genes: 765122.3.635_29_28.peg or 765122.3.635_29_28.peg or 765122.3.636_26.peg

248. transport of D-Glucuronate Hesperetin 3 7-Diglucuronide
   Hesperetin 3,7-Diglucuronide [extracellular space] => Hesperetin 3,7-Diglucuronide [cytosol]
   Genes: 765122.3.826_58.peg

249. transport of D-Glucuronate Hesperetin 3-O-Glucuronide 7-Sulfate
   Hesperetin 3-O-Glucuronide 7-Sulfate [extracellular space] => Hesperetin 3-O-Glucuronide 7-Sulfate [cytosol]
   Genes: 765122.3.826_58.peg

250. beta-glucuronidase reaction product export Hesperetin 3-O-Sulfate
   Hesperetin 3-O-Sulfate [cytosol] => Hesperetin 3-O-Sulfate [extracellular space]

251. transport of D-Glucuronate Hesperetin 7-O-Glucuronide 3-Sulfate
   Hesperetin 7-O-Glucuronide 3-Sulfate [extracellular space] => Hesperetin 7-O-Glucuronide 3-Sulfate [cytosol]
   Genes: 765122.3.826_58.peg

252. beta-glucuronidase reaction product export Hesperetin 7-O-Sulfate
   Hesperetin 7-O-Sulfate [cytosol] => Hesperetin 7-O-Sulfate [extracellular space]

253. beta-glucuronidase reaction product export Hesperetin
   Hesperetin [cytosol] => Hesperetin [extracellular space]

254. Hypoxanthine Transport
   Hypoxanthine [extracellular space] <=> Hypoxanthine [cytosol]
   Genes: HMPREF9620_RS09555

255. transport of D-Glucuronate ibuprofen acyl glucuronide
   ibuprofen acyl glucuronide [extracellular space] => ibuprofen acyl glucuronide [cytosol]
   Genes: 765122.3.826_58.peg

256. beta-glucuronidase reaction product export ibuprofen-S
   ibuprofen-S [cytosol] => ibuprofen-S [extracellular space]

257. L-isoleucine reversible transport via proton symport
   H+ [extracellular space] + L-isoleucine [extracellular space] <=> H+ [cytosol] + L-isoleucine [cytosol]
   Genes: HMPREF9620_RS05345

258. Transport of L-Isoleucine  via Sodium Symport
   L-isoleucine [extracellular space] + Sodium [extracellular space] => L-isoleucine [cytosol] + Sodium [cytosol]
   Genes: 765122.3.1234_27.peg

259. transport of D-Glucuronate Indomethacin Glucuronide
   Indomethacin Glucuronide [extracellular space] => Indomethacin Glucuronide [cytosol]
   Genes: 765122.3.826_58.peg

260. beta-glucuronidase reaction product export Indomethacin
   Indomethacin [cytosol] => Indomethacin [extracellular space]

261. Indole transport via proton symport, reversible
   H+ [extracellular space] + Indole [extracellular space] <=> H+ [cytosol] + Indole [cytosol]

262. Transport of Inositol via Proton Symport, EC 2.6.1.42
   H+ [extracellular space] + myo-inositol [extracellular space] <=> H+ [cytosol] + myo-inositol [cytosol]
   Genes: HMPREF9620_RS09480

263. transport of D-Glucuronate Indanyl Glucuronide M1
   Indanyl Glucuronide M1 [extracellular space] => Indanyl Glucuronide M1 [cytosol]
   Genes: 765122.3.826_58.peg

264. beta-glucuronidase reaction product export Indinavir
   Indinavir [cytosol] => Indinavir [extracellular space]

265. transport of D-Glucuronate Isosorbide 5-Mononitrate 2-Beta-D-Glucuronide
   Isosorbide 5-Mononitrate 2-Beta-D-Glucuronide [extracellular space] => Isosorbide 5-Mononitrate 2-Beta-D-Glucuronide [cytosol]
   Genes: 765122.3.826_58.peg

266. beta-glucuronidase reaction product export Isosorbide 5-Mononitrate
   Isosorbide 5-Mononitrate [cytosol] => Isosorbide 5-Mononitrate [extracellular space]

267. transport of D-Glucuronate Ketoprofen Glucuronide
   Ketoprofen Glucuronide [extracellular space] => Ketoprofen Glucuronide [cytosol]
   Genes: 765122.3.826_58.peg

268. beta-glucuronidase reaction product export Ketoprofen (2-(3-Benzoylphenyl)Propionic Acid)
   Ketoprofen (2-(3-Benzoylphenyl)Propionic Acid) [cytosol] => Ketoprofen (2-(3-Benzoylphenyl)Propionic Acid) [extracellular space]

269. Lactulose transport via proton symport
   H+ [extracellular space] + Lactulose [extracellular space] <=> H+ [cytosol] + Lactulose [cytosol]

270. L-leucine reversible transport via proton symport
   H+ [extracellular space] + L-leucine [extracellular space] <=> H+ [cytosol] + L-leucine [cytosol]
   Genes: HMPREF9620_RS05345

271. Transport of L-Leucine via Sodium Symport
   L-leucine [extracellular space] + Sodium [extracellular space] => L-leucine [cytosol] + Sodium [cytosol]
   Genes: 765122.3.1234_27.peg

272. beta-glucuronidase reaction product export Losartan-E3174/ losartan-M6
   Losartan-E3174/ losartan-M6 [cytosol] => Losartan-E3174/ losartan-M6 [extracellular space]

273. transport of D-Glucuronate Losartan-N1-glucuronide
   Losartan-N1-glucuronide [extracellular space] => Losartan-N1-glucuronide [cytosol]
   Genes: 765122.3.826_58.peg

274. transport of D-Glucuronate Losartan-M4 (glucuronide derivative)
   Losartan-M4 (glucuronide derivative) [extracellular space] => Losartan-M4 (glucuronide derivative) [cytosol]
   Genes: 765122.3.826_58.peg

275. transport of D-Glucuronate Losartan-N2-glucuronide / Losartan-M7
   Losartan-N2-glucuronide / Losartan-M7 [extracellular space] => Losartan-N2-glucuronide / Losartan-M7 [cytosol]
   Genes: 765122.3.826_58.peg

276. beta-glucuronidase reaction product export Losartan
   Losartan [cytosol] => Losartan [extracellular space]

277. L-Lactate Reversible Transport via Proton Symport
   H+ [extracellular space] + L-lactate [extracellular space] <=> H+ [cytosol] + L-lactate [cytosol]
   Genes: HMPREF9620_RS08120

278. maltohexaose transport via ABC system
   ATP [cytosol] + H2O [cytosol] + Maltohexaose [extracellular space] => ADP [cytosol] + H+ [cytosol] + Maltohexaose [cytosol] + phosphate [cytosol]
   Genes: (HMPREF9620_RS05135 or HMPREF9620_RS04770) or (HMPREF9620_RS09175 or HMPREF9620_RS04775) or (HMPREF9620_RS05130 or HMPREF9620_RS04765)

279. Maltotriose transport via ABC system, EC 3.6.3
   ATP [cytosol] + H2O [cytosol] + maltotriose [extracellular space] => ADP [cytosol] + H+ [cytosol] + maltotriose [cytosol] + phosphate [cytosol]
   Genes: (HMPREF9620_RS04770 or HMPREF9620_RS05135) and (HMPREF9620_RS09175 or HMPREF9620_RS04775) and (HMPREF9620_RS04765 or HMPREF9620_RS05130) and unknown gene

280. maltose transport via ABC system, EC 3.6.3.19
   ATP [cytosol] + H2O [cytosol] + Maltose [extracellular space] => ADP [cytosol] + H+ [cytosol] + Maltose [cytosol] + phosphate [cytosol]
   Genes: (HMPREF9620_RS05130 or HMPREF9620_RS04765) and (HMPREF9620_RS09175 or HMPREF9620_RS04775) and (HMPREF9620_RS04770 or HMPREF9620_RS05135)

281. maltose transport via PEP:Pyr PTS
   Maltose [extracellular space] + Phosphoenolpyruvate [cytosol] => Maltose 6-phosphate [cytosol] + Pyruvate [cytosol]
   Genes: unknown gene and HMPREF9620_RS08960 and unknown genes

282. mannose transport via ABC transporter
   ATP [cytosol] + H2O [cytosol] + D-Mannose [extracellular space] => ADP [cytosol] + H+ [cytosol] + D-Mannose [cytosol] + phosphate [cytosol]

283. D-mannose transport via PEP:Pyr PTS
   D-Mannose [extracellular space] + Phosphoenolpyruvate [cytosol] => D-Mannose 6-phosphate [cytosol] + Pyruvate [cytosol]
   Genes: unknown gene and HMPREF9620_RS06340 and HMPREF9620_RS06340 and HMPREF9620_RS06340 and HMPREF9620_RS08960

284. transport of D-Glucuronate Midazolam-glucuronide
   Midazolam-Glucuronide [extracellular space] => Midazolam-Glucuronide [cytosol]
   Genes: 765122.3.826_58.peg

285. transport of D-Glucuronate Midazolam Glucuronide
   Midazolam Glucuronide [extracellular space] => Midazolam Glucuronide [cytosol]
   Genes: 765122.3.826_58.peg

286. beta-glucuronidase reaction product export Midazolam
   Midazolam [cytosol] => Midazolam [extracellular space]

287. L-methionyl-L-alanine transport via ABC system
   ATP [cytosol] + H2O [cytosol] + L-methionyl-L-alanine [extracellular space] => ADP [cytosol] + H+ [cytosol] + L-methionyl-L-alanine [cytosol] + phosphate [cytosol]
   Genes: HMPREF9620_RS05950 or (HMPREF9620_RS05945 or HMPREF9620_RS00620) or HMPREF9620_RS04350 or HMPREF9620_RS05930

288. D-methionine transport via ABC system
   ATP [cytosol] + H2O [cytosol] + D-Methionine [extracellular space] => ADP [cytosol] + H+ [cytosol] + D-Methionine [cytosol] + phosphate [cytosol]
   Genes: unknown gene and HMPREF9620_RS10515 and (WP_002515988.1 or HMPREF9620_RS10505)

289. L-methionine S-oxide transport via ABC system
   ATP [cytosol] + H2O [cytosol] + L-Methionine Sulfoxide [extracellular space] => ADP [cytosol] + H+ [cytosol] + L-Methionine Sulfoxide [cytosol] + phosphate [cytosol]
   Genes: HMPREF9620_RS10515 and unknown gene and (HMPREF9620_RS10505 or WP_002515988.1)

290. L-methionine R-oxide transport via ABC system
   ATP [cytosol] + H2O [cytosol] + L-methionine-R-sulfoxide [extracellular space] => ADP [cytosol] + H+ [cytosol] + L-methionine-R-sulfoxide [cytosol] + phosphate [cytosol]
   Genes: (HMPREF9620_RS10505 or WP_002515988.1) and HMPREF9620_RS10515 and unknown gene

291. L-methionine transport via ABC system
   ATP [cytosol] + H2O [cytosol] + L-methionine [extracellular space] => ADP [cytosol] + H+ [cytosol] + L-methionine [cytosol] + phosphate [cytosol]
   Genes: 765122.3.116_24.peg or 765122.3.117_23.peg or 765122.3.118_25.peg

292. transport of D-Glucuronate Misonidazole Glucuronide
   Misonidazole Glucuronide [extracellular space] => Misonidazole Glucuronide [cytosol]
   Genes: 765122.3.826_58.peg

293. beta-glucuronidase reaction product export Misonidazole
   Misonidazole [cytosol] => Misonidazole [extracellular space]

294. Menaquinone Secretion/ Uptake (Menaquinone 8)
   Menaquinone 8 [cytosol] <=> Menaquinone 8 [extracellular space]

295. mannitol transport via PEP:Pyr PTS
   D-Mannitol [extracellular space] + Phosphoenolpyruvate [cytosol] => D-Mannitol 1-phosphate [cytosol] + Pyruvate [cytosol]
   Genes: HMPREF9620_RS08960 and unknown genes

296. manganese transport in via proton symport
   H+ [extracellular space] + Mn2+ [extracellular space] => H+ [cytosol] + Mn2+ [cytosol]
   Genes: HMPREF9620_RS05365

297. transport of D-Glucuronate Morphine 3-Glucuronide
   Morphine 3-Glucuronide [extracellular space] => Morphine 3-Glucuronide [cytosol]
   Genes: 765122.3.826_58.peg

298. transport of D-Glucuronate Morphine 6-Glucuronide
   Morphine 6-Glucuronide [extracellular space] => Morphine 6-Glucuronide [cytosol]
   Genes: 765122.3.826_58.peg

299. beta-glucuronidase reaction product export Morphine
   Morphine [cytosol] => Morphine [extracellular space]

300. transport of D-Glucuronate Metronidazole Beta-D-Glucuronide
   Metronidazole Beta-D-Glucuronide [extracellular space] => Metronidazole Beta-D-Glucuronide [cytosol]
   Genes: 765122.3.826_58.peg

301. beta-glucuronidase reaction product export Metronidazole
   Metronidazole [cytosol] => Metronidazole [extracellular space]

302. Nicotinic acid transport by proton symport reversible
   H+ [cytosol] + Nicotinate [cytosol] <=> H+ [extracellular space] + Nicotinate [extracellular space]

Subsystem: Transport, extracellular